One carbon pool by folate - Devosia sp. I507
KEGG pathway dei00670
Organism: Devosia sp. I507 (Prokaryotes > Bacteria > Alphaproteobacteria > Devosia)
Derived from the reference map by orthology, which does not show that the pathway is active here.
Class: Metabolism > Metabolism of cofactors and vitamins

## C1-unit interconversion, prokaryotes (module M00140, partly present)
Step 1: Tetrahydrofolate <=> 5,10-Methylenetetrahydrofolate. 5,10-Methylenetetrahydrofolate + Glycine + H2O <=> Tetrahydrofolate + L-Serine (R00945, EC 2.1.2.1). Catalysed by glycine hydroxymethyltransferase: glyA (C4375_19260).
Step 2: 5,10-Methylenetetrahydrofolate <=> 5,10-Methenyltetrahydrofolate. 5,10-Methylenetetrahydrofolate + NADP+ <=> 5,10-Methenyltetrahydrofolate + NADPH (R01220, EC 1.5.1.5). Catalysed by methylenetetrahydrofolate dehydrogenase (NADP+) / methenyltetrahydrofolate cyclohydrolase: C4375_17905.
Step 3: 5,10-Methenyltetrahydrofolate <=> 10-Formyltetrahydrofolate. 5,10-Methenyltetrahydrofolate + H2O <=> 10-Formyltetrahydrofolate + H+ (R01655, EC 3.5.4.9). Catalysed by methylenetetrahydrofolate dehydrogenase (NADP+) / methenyltetrahydrofolate cyclohydrolase: C4375_17905.
Step 4: 10-Formyltetrahydrofolate <=> Tetrahydrofolate. Reaction R00943. No gene is listed for this step.

## Methionine degradation (module M00035, partly present)
Step 1: L-Methionine => S-Adenosyl-L-methionine. Orthophosphate + Diphosphate + S-Adenosyl-L-methionine <=> ATP + L-Methionine + H2O (R00177, EC 2.5.1.6). Catalysed by S-adenosylmethionine synthetase: C4375_07180.
Step 2: S-Adenosyl-L-methionine => S-Adenosyl-L-homocysteine. S-Adenosyl-L-methionine + DNA cytosine <=> S-Adenosyl-L-homocysteine + 5-Methylcytosine in DNA (R04858, EC 2.1.1.37). Catalysed by DNA (cytosine-5)-methyltransferase 1: C4375_07605, C4375_08520.
Step 3: S-Adenosyl-L-homocysteine => L-Homocysteine. S-Adenosyl-L-homocysteine + H2O <=> Adenosine + L-Homocysteine (R00192, EC 3.13.2.1). Catalysed by adenosylhomocysteinase: C4375_05880.
Step 4: L-Serine + L-Homocysteine => L-Cystathionine. Reaction R01290. No gene is listed for this step.

## Further reactions
  Betaine aldehyde => Betaine. Betaine aldehyde + NAD+ + H2O <=> Betaine + NADH + 2 H+ (R02565, EC 1.2.1.8). Catalysed by betaine-aldehyde dehydrogenase: C4375_12400.
  Betaine aldehyde => Betaine. Betaine aldehyde + NADP+ + H2O <=> Betaine + NADPH + 2 H+ (R02566, EC 1.2.1.8). Catalysed by betaine-aldehyde dehydrogenase: C4375_12400.
  5-Methyltetrahydrofolate <=> Tetrahydrofolate. 5-Methyltetrahydrofolate + L-Homocysteine <=> Tetrahydrofolate + L-Methionine (R00946, EC 2.1.1.13). Catalysed by 5-methyltetrahydrofolate--homocysteine methyltransferase: C4375_17890.
  Tetrahydrofolate <=> 5,10-Methylenetetrahydrofolate. [Protein]-S8-aminomethyldihydrolipoyllysine + Tetrahydrofolate <=> Dihydrolipoylprotein + 5,10-Methylenetetrahydrofolate + Ammonia (R04125, EC 2.1.2.10). Catalysed by glycine cleavage system T protein (aminomethyltransferase): gcvT (C4375_02765).
  5,10-Methylenetetrahydrofolate <=> Dihydrofolate. dUMP + 5,10-Methylenetetrahydrofolate <=> Dihydrofolate + dTMP (R02101, EC 2.1.1.45). Catalysed by thymidylate synthase: C4375_14885.
  Dihydrofolate <=> Tetrahydrofolate. Tetrahydrofolate + NAD+ <=> Dihydrofolate + NADH + H+ (R00936, EC 1.5.1.3). Catalysed by dihydrofolate reductase: C4375_14905.
  Dihydrofolate <=> Tetrahydrofolate. Tetrahydrofolate + NADP+ <=> Dihydrofolate + NADPH + H+ (R00939, EC 1.5.1.3). Catalysed by dihydrofolate reductase: C4375_14905.
  5,10-Methylenetetrahydrofolate => 5-Methyltetrahydrofolate. 5-Methyltetrahydrofolate + NAD+ <=> 5,10-Methylenetetrahydrofolate + NADH + H+ (R07168, EC 1.5.1.54). Catalysed by methylenetetrahydrofolate reductase (NADH): metF (C4375_14605).
  5,10-Methenyltetrahydrofolate => Folinic acid. Folinic acid <=> 5,10-Methenyltetrahydrofolate + H2O (R02300, EC 2.1.2.10). Catalysed by glycine cleavage system T protein (aminomethyltransferase): gcvT.
  Folinic acid => 5,10-Methenyltetrahydrofolate. ATP + Folinic acid + H+ <=> ADP + Orthophosphate + 5,10-Methenyltetrahydrofolate (R02301, EC 6.3.3.2). Catalysed by 5-formyltetrahydrofolate cyclo-ligase: C4375_11355.
  5,10-Methenyltetrahydrofolate => Tetrahydrofolate. 5'-Phosphoribosylglycinamide + 5,10-Methenyltetrahydrofolate + H2O <=> 5'-Phosphoribosyl-N-formylglycinamide + Tetrahydrofolate (R04326, EC 2.1.2.2). Catalysed by phosphoribosylglycinamide formyltransferase 1: C4375_17635.
  10-Formyltetrahydrofolate => Tetrahydrofolate. 10-Formyltetrahydrofolate + H2O <=> Formate + Tetrahydrofolate (R00944, EC 3.5.1.10). Catalysed by formyltetrahydrofolate deformylase: purU (C4375_08615).
  10-Formyltetrahydrofolate <=> Tetrahydrofolate. 10-Formyltetrahydrofolate + 5'-Phosphoribosylglycinamide <=> Tetrahydrofolate + 5'-Phosphoribosyl-N-formylglycinamide (R04325, EC 2.1.2.2). Catalysed by phosphoribosylglycinamide formyltransferase 1: C4375_17635.
  10-Formyltetrahydrofolate <=> Tetrahydrofolate. 10-Formyltetrahydrofolate + 1-(5'-Phosphoribosyl)-5-amino-4-imidazolecarboxamide <=> Tetrahydrofolate + 1-(5'-Phosphoribosyl)-5-formamido-4-imidazolecarboxamide (R04560, EC 2.1.2.3). Catalysed by phosphoribosylaminoimidazolecarboxamide formyltransferase / IMP cyclohydrolase: purH (C4375_08080).
  Folate => Tetrahydrofolate. Tetrahydrofolate + 2 NAD+ <=> Folate + 2 NADH + 2 H+ (R00937, EC 1.5.1.3). Catalysed by dihydrofolate reductase: C4375_14905.
  Folate => Tetrahydrofolate. Tetrahydrofolate + 2 NADP+ <=> Folate + 2 NADPH + 2 H+ (R00940, EC 1.5.1.3). Catalysed by dihydrofolate reductase: C4375_14905.
  Folate <=> Dihydrofolate. Dihydrofolate + NAD+ <=> Folate + NADH + H+ (R02235, EC 1.5.1.3). Catalysed by dihydrofolate reductase: C4375_14905.
  Folate <=> Dihydrofolate. Dihydrofolate + NADP+ <=> Folate + NADPH + H+ (R02236, EC 1.5.1.3). Catalysed by dihydrofolate reductase: C4375_14905.

## Other genes on the map
  C4375_02775: aminomethyl-transferring glycine dehydrogenase [K00282; EC 1.4.4.2]
  C4375_02780: glycine dehydrogenase (aminomethyl-transferring) [K00283; EC 1.4.4.2]
  C4375_12795: dihydrolipoyl dehydrogenase [K00382; EC 1.8.1.4]
  lpdA (C4375_17730): dihydrolipoyl dehydrogenase [K00382; EC 1.8.1.4]
  gcvH (C4375_02770): glycine cleavage system protein H [K02437]

## Modules complete in this genome
  Tetrahydrofolate biosynthesis, GTP => THF (M00126)
  Glycine cleavage system (M00621)
